One subsystem of eciML1515-basic (HanhanXioyoge/ECOMAP), a genome-scale metabolic model of Escherichia coli str. K-12 substr. MG1655: 292 reactions and 231 genes (part 1 of 2).
The model file names no subsystems; reactions are grouped by the subsystem or pathway that their identifiers have in BiGG, VMH, KEGG or MetaCyc, so a group may be only a fragment of its pathway.

reaction | equation | compartment | EC | gene rule | PMID
2 deoxyglucose 6 phosphatase | 2 Deoxy D glucose 6 phosphate + H2O + 0.0928684 prot_pool → 2 Deoxy D glucose + Phosphate | cytosol | 3.1.3.68 | yigL or hxpB or hxpA or cof | -
2-hydroxyethyldisulfide reductase | 2-hydroxyethyldisulfide + 2 Reduced glutathione + 0.347431 prot_pool → Oxidized glutathione + 2 Mercaptoethanol | cytosol | - | yghU or yfcG | -
2-hydroxycyclohepta-1,4,6-triene-1-carboxyl-CoA thioesterase | 2-hydroxycyclohepta-1,4,6-triene-1-carboxyl-CoA + H2O + 0.259154 prot_pool → 2-hydroxycyclohepta-1,4,6-triene-1-carboxylate + Coenzyme A | cytosol | - | paaY | -
3-hydroxycinnamate hydroxylase | 3-hydroxycinnamic acid + H+ + Nicotinamide adenine dinucleotide - reduced + O2 + 7.44188 prot_pool → 2,3-dihydroxicinnamic acid + H2O + Nicotinamide adenine dinucleotide | cytosol | 1.14.13.127 | mhpA | -
2,3-dihydroxycinnamate 1,2-dioxygenase | 2,3-dihydroxicinnamic acid + O2 + 0.327548 prot_pool → H+ + 2-hydroxy-6-ketononatrienedioate | cytosol | 1.13.11.16 | mhpB | -
2-hydroxy-6-ketononotrienedioate hydrolase | H2O + 2-hydroxy-6-ketononatrienedioate + 4.43569 prot_pool → Fumarate + H+ + 2-Oxopent-4-enoate | cytosol | 3.7.1.14 | mhpC | -
2-oxopent-4-enoate hydratase | H2O + 2-Oxopent-4-enoate + 0.0319636 prot_pool → 4-Hydroxy-2-oxopentanoate | cytosol | 4.2.1.80 | mhpD | -
4-hydroxy-2-oxopentanoate aldolase | 4-Hydroxy-2-oxopentanoate + 0.0282661 prot_pool → Acetaldehyde + Pyruvate | cytosol | 4.1.3.39, 4.1.2.n4 | mhpE | -
Aldehyde dehydrogenase (acetaldehyde, NADP) | Acetaldehyde + H2O + Nicotinamide adenine dinucleotide phosphate + 0.162231 prot_pool → Acetate + 2 H+ + Nicotinamide adenine dinucleotide phosphate - reduced | cytosol | 1.2.1.4, 1.2.1.-, 1.2.1.5 | aldB or yqhD or yghA or ybbO or ahr | -
2-dehydro-3-deoxy-D-arabinonate Aldolase (reversible) | Glycolaldehyde + Pyruvate + 0.338431 prot_pool → 2-dehydro-3-deoxy-D-arabinonate | cytosol | - | yjhH or yagE | -
2-dehydro-3-deoxy-D-arabinonate Aldolase | 2-dehydro-3-deoxy-D-arabinonate + 0.338431 prot_pool → Glycolaldehyde + Pyruvate | cytosol | - | yjhH or yagE | -
2-dehydro-3-deoxy-6-phosphogalactonate aldolase (reversible) | Glyceraldehyde 3-phosphate + Pyruvate + 2.37678 prot_pool → 2-Dehydro-3-deoxy-D-galactonate 6-phosphate | cytosol | 4.1.2.21, 4.1.2.55 | dgoA | -
2-dehydro-3-deoxy-6-phosphogalactonate aldolase | 2-Dehydro-3-deoxy-D-galactonate 6-phosphate + 2.37678 prot_pool → Glyceraldehyde 3-phosphate + Pyruvate | cytosol | 4.1.2.21, 4.1.2.55 | dgoA | -
Glyceraldehyde-3-phosphate phosphatase | Glyceraldehyde 3-phosphate + H2O + 0.351563 prot_pool → D-Glyceraldehyde + Phosphate | cytosol | - | hxpB | -
Alcohol dehydrogenase (glycerol) | D-Glyceraldehyde + H+ + Nicotinamide adenine dinucleotide - reduced + 17.8687 prot_pool → Glycerol + Nicotinamide adenine dinucleotide | cytosol | 1.1.1.72, 1.1.1.21 | adhP or adhE | -
Alcohol dehydrogenase (glycerol) (reversible) | Glycerol + Nicotinamide adenine dinucleotide + 0.356079 prot_pool → D-Glyceraldehyde + H+ + Nicotinamide adenine dinucleotide - reduced | cytosol | 1.1.1.72, 1.1.1.21 | adhP or adhE | -
Glycerol dehydrogenase | Glycerol + Nicotinamide adenine dinucleotide + 0.547841 prot_pool → Dihydroxyacetone + H+ + Nicotinamide adenine dinucleotide - reduced | cytosol | 1.1.1.6 | gldA | -
Dihydroxyacetone phosphotransferase | Dihydroxyacetone + Phosphoenolpyruvate + 6.08077 prot_pool → Dihydroxyacetone phosphate + Pyruvate | cytosol | 2.7.1.121 | dhaK and dhaM and ptsI and ptsH and dhaL | -
Alkaline phosphatase | Dihydroxyacetone phosphate + H2O + 5.28864 prot_pool → Dihydroxyacetone + Phosphate | cytosol | 3.1.3.2, 3.1.3.1 | yqaB | -
L-fuculose 1-phosphate aldolase (reversible) | Dihydroxyacetone phosphate + L-Lactaldehyde + 0.334226 prot_pool → L-Fuculose 1-phosphate | cytosol | 4.1.2.17 | ygbL or fucA | -
L-fuculose 1-phosphate aldolase | L-Fuculose 1-phosphate + 0.339503 prot_pool → Dihydroxyacetone phosphate + L-Lactaldehyde | cytosol | 4.1.2.17 | ygbL or fucA | -
Glycerol-3-phosphate dehydrogenase (NADP) (reversible) | Dihydroxyacetone phosphate + H+ + Nicotinamide adenine dinucleotide phosphate - reduced + 0.170762 prot_pool → Glycerol 3-phosphate + Nicotinamide adenine dinucleotide phosphate | cytosol | 1.1.1.94 | gpsA | -
Glycerol-3-phosphate dehydrogenase (NADP) | Glycerol 3-phosphate + Nicotinamide adenine dinucleotide phosphate + 0.170762 prot_pool → Dihydroxyacetone phosphate + H+ + Nicotinamide adenine dinucleotide phosphate - reduced | cytosol | 1.1.1.94 | gpsA | -
Rhamnulose-1-phosphate aldolase (reversible) | Dihydroxyacetone phosphate + L-Lactaldehyde + 0.920177 prot_pool → L-Rhamnulose 1-phosphate | cytosol | 4.1.2.19 | rhaD | -
Rhamnulose-1-phosphate aldolase | L-Rhamnulose 1-phosphate + 0.218632 prot_pool → Dihydroxyacetone phosphate + L-Lactaldehyde | cytosol | 4.1.2.19 | rhaD | -
Tagatose-bisphosphate aldolase (reversible) | Dihydroxyacetone phosphate + Glyceraldehyde 3-phosphate + 0.890729 prot_pool → D-Tagatose 1,6-biphosphate | cytosol | 4.1.2.40 | (kbaZ and kbaY) or (gatZ and gatY) | -
Tagatose-bisphosphate aldolase | D-Tagatose 1,6-biphosphate + 0.890729 prot_pool → Dihydroxyacetone phosphate + Glyceraldehyde 3-phosphate | cytosol | 4.1.2.40 | (kbaZ and kbaY) or (gatZ and gatY) | -
Lactaldehyde dehydrogenase | H2O + L-Lactaldehyde + Nicotinamide adenine dinucleotide + 0.019068 prot_pool → 2 H+ + L-Lactate + Nicotinamide adenine dinucleotide - reduced | cytosol | 1.2.1.22 | aldA | -
Lacaldehyde reductase (S-propane-1,2-diol forming) | H+ + L-Lactaldehyde + Nicotinamide adenine dinucleotide - reduced + 0.119023 prot_pool → (S)-Propane-1,2-diol + Nicotinamide adenine dinucleotide | cytosol | 1.1.1.77 | fucO | -
Lacaldehyde reductase (S-propane-1,2-diol forming) (reversible) | (S)-Propane-1,2-diol + Nicotinamide adenine dinucleotide + 0.119023 prot_pool → H+ + L-Lactaldehyde + Nicotinamide adenine dinucleotide - reduced | cytosol | 1.1.1.77 | fucO | -
Lacaldehyde reductase (S-propane-1,2-diol forming) | H+ + L-Lactaldehyde + Nicotinamide adenine dinucleotide phosphate - reduced + 0.168791 prot_pool → (S)-Propane-1,2-diol + Nicotinamide adenine dinucleotide phosphate | cytosol | - | yahK | -
2-keto-3-deoxy-L-rhamnonate aldolase (reversible) | L-Lactaldehyde + Pyruvate + 0.0179692 prot_pool → 2-dehydro-3-deoxy-L-rhamnonate | cytosol | - | yfaU | -
2-keto-3-deoxy-L-rhamnonate aldolase | 2-dehydro-3-deoxy-L-rhamnonate + 0.0179692 prot_pool → L-Lactaldehyde + Pyruvate | cytosol | - | yfaU | -
Methylisocitrate lyase (reversible) | Pyruvate + Succinate + 0.46981 prot_pool → Methylisocitrate | cytosol | 4.1.3.30 | prpB | -
Methylisocitrate lyase | Methylisocitrate + 0.46981 prot_pool → Pyruvate + Succinate | cytosol | 4.1.3.30 | prpB | -
Propanoyl-CoA: succinate CoA-transferase | Propanoyl-CoA + Succinate + 1.0529 prot_pool → Propionate (n-C3:0) + Succinyl-CoA | cytosol | 2.8.3.1 | scpC | -
Acetate-CoA ligase (ADP-forming) | ATP + Coenzyme A + Propionate (n-C3:0) + 0.234929 prot_pool → ADP + Phosphate + Propanoyl-CoA | cytosol | 6.2.1.13 | acs or prpE | -
2-methylcitrate synthase | H2O + Oxaloacetate + Propanoyl-CoA + 0.520556 prot_pool → 2-Methylcitrate + Coenzyme A + H+ | cytosol | 2.3.3.5 | prpC | -
2-methylcitrate dehydratase | 2-Methylcitrate + 20.8148 prot_pool → Cis-2-Methylaconitate + H2O | cytosol | 4.2.1.79 | prpD | -
2-methylisocitrate dehydratase | Cis-2-Methylaconitate + H2O + 16.9805 prot_pool → Methylisocitrate | cytosol | 4.2.1.99 | acnB | -
2-methylisocitrate dehydratase (reversible) | Methylisocitrate + 8.65722 prot_pool → Cis-2-Methylaconitate + H2O | cytosol | 4.2.1.99 | acnB | -
Propanoyl-CoA:NADP+ 2-oxidoreductase | Nicotinamide adenine dinucleotide phosphate + Propanoyl-CoA + 0.140086 prot_pool → H+ + Nicotinamide adenine dinucleotide phosphate - reduced + Propenoyl-CoA | cytosol | 1.3.1.-, 1.3.1.84 | yhdH | -
Propanoyl-CoA:NADP+ 2-oxidoreductase (reversible) | H+ + Nicotinamide adenine dinucleotide phosphate - reduced + Propenoyl-CoA + 0.136103 prot_pool → Nicotinamide adenine dinucleotide phosphate + Propanoyl-CoA | cytosol | 1.3.1.-, 1.3.1.84 | yhdH | -
Phosphate acetyltransferase | Phosphate + Propanoyl-CoA + 0.0142911 prot_pool → Coenzyme A + Propanoyl phosphate | cytosol | 2.3.1.8, 2.3.1.222 | pta | -
Propionate kinase | ADP + Propanoyl phosphate + 0.145454 prot_pool → ATP + Propionate (n-C3:0) | cytosol | 2.7.2.15 | tdcD | -
Propionate kinase (reversible) | ATP + Propionate (n-C3:0) + 0.100426 prot_pool → ADP + Propanoyl phosphate | cytosol | 2.7.2.15 | tdcD | -
Methylmalonyl-CoA mutase | Succinyl-CoA + 0.450642 prot_pool → (S)-Methylmalonyl-CoA | cytosol | - | scpA | -
Methylmalonyl-CoA decarboxylase | H+ + (S)-Methylmalonyl-CoA + 0.0600267 prot_pool → CO2 + Propanoyl-CoA | cytosol | 4.1.1.9, 4.1.1.41 | scpB | -
L-rhamnonate dehydratase (reversible) | H2O + 2-dehydro-3-deoxy-L-rhamnonate + 0.249189 prot_pool → L-rhamnonate | cytosol | - | rhmD | -
L-rhamnonate dehydratase | L-rhamnonate + 0.249189 prot_pool → H2O + 2-dehydro-3-deoxy-L-rhamnonate | cytosol | - | rhmD | -
Glycerol-3-phosphatase | Glycerol 3-phosphate + H2O + 0.047158 prot_pool → Glycerol + Phosphate | cytosol | 3.1.3.2, 3.1.3.21 | ybiV or umpH | -
Glycerol kinase | ATP + Glycerol + 0.0031877 prot_pool → ADP + Glycerol 3-phosphate + H+ | cytosol | 2.7.1.30 | glpK | -
D-xylonate dehydratase (reversible) | 2-dehydro-3-deoxy-D-arabinonate + H2O + 3.09265 prot_pool → D-Xylonate | cytosol | - | yagF or yjhG | -
D-xylonate dehydratase | D-Xylonate + 3.09265 prot_pool → 2-dehydro-3-deoxy-D-arabinonate + H2O | cytosol | - | yagF or yjhG | -
3-(3-hydroxy-phenyl)propionate hydroxylase | 3-(3-hydroxy-phenyl)propionate + H+ + Nicotinamide adenine dinucleotide - reduced + O2 + 7.15637 prot_pool → 3-(2,3-Dihydroxyphenyl)propanoate + H2O + Nicotinamide adenine dinucleotide | cytosol | 1.14.13.127 | mhpA | -
2,3-dihydroxypheylpropionate 1,2-dioxygenase | 3-(2,3-Dihydroxyphenyl)propanoate + O2 + 0.27316 prot_pool → H+ + 2-Hydroxy-6-oxonona-2,4-diene-1,9-dioate | cytosol | 1.13.11.16 | mhpB | -
2-hydroxy-6-ketonona-2,4-dienedioic acid hydrolase | H2O + 2-Hydroxy-6-oxonona-2,4-diene-1,9-dioate + 4.43569 prot_pool → H+ + 2-Oxopent-4-enoate + Succinate | cytosol | 3.7.1.14 | mhpC | -
Alpha-amylase | 1,4-alpha-D-glucan + 0.00336176 prot_pool → Maltohexaose | cytosol | - | amyA | -
Amylomaltase (maltohexaose) | Maltose + Maltohexaose + 0.0717315 prot_pool → D-Glucose + Maltoheptaose | cytosol | 2.4.1.25 | malQ | -
D-glucose O-acetyltransferase | Acetyl-CoA + D-Glucose + 0.337634 prot_pool → 6-Acetyl-D-glucose + Coenzyme A | cytosol | 2.3.1.79 | maa | -
D-glucose O-acetyltransferase (reversible) | 6-Acetyl-D-glucose + Coenzyme A + 0.337634 prot_pool → Acetyl-CoA + D-Glucose | cytosol | 2.3.1.79 | maa | -
Acetyl-CoA:acetoacetyl-CoA transferase | Acetoacetate + Acetyl-CoA + 0.048912 prot_pool → Acetoacetyl-CoA + Acetate | cytosol | 2.8.3.9, 2.8.3.8 | (atoA and atoD) or ydiF | -
Acetyl-CoA:butyrate-CoA transferase | Acetyl-CoA + Butyrate (n-C4:0) + 0.0445268 prot_pool → Acetate + Butanoyl-CoA | cytosol | 2.8.3.8 | atoA and atoD | -
Acetyl-CoA:hexanoate-CoA transferase | Acetyl-CoA + Hexanoate (n-C6:0) + 0.0445268 prot_pool → Acetate + Hexanoyl-CoA (n-C6:0CoA) | cytosol | 2.8.3.8 | atoA and atoD | -
Maltose O-acetyltransferase | Acetyl-CoA + Maltose + 0.337634 prot_pool → Acetyl-maltose + Coenzyme A | cytosol | 2.3.1.79 | maa | -
Maltose O-acetyltransferase (reversible) | Acetyl-maltose + Coenzyme A + 0.337634 prot_pool → Acetyl-CoA + Maltose | cytosol | 2.3.1.79 | maa | -
Amylomaltase (maltotriose) | Maltose + Maltotriose + 0.0243919 prot_pool → D-Glucose + Maltotetraose | cytosol | 2.4.1.25 | malQ | -
Xylose isomerase | D-Glucose + 2.76344 prot_pool → D-Fructose | cytosol | 5.3.1.5 | xylA | -
Hexokinase (D-fructose:ATP) | ATP + D-Fructose + 0.644841 prot_pool → ADP + D-Fructose 6-phosphate + H+ | cytosol | 2.7.1.1, 2.7.1.4 | mak | -
Allulose 6-phosphate epimerase (reversible) | D-Fructose 6-phosphate + 0.370974 prot_pool → Allulose 6-phosphate | cytosol | 5.1.3.- | alsE | -
Allose 6-phosphate isomerase (reversible) | Allulose 6-phosphate + 0.00212606 prot_pool → D-Allose 6-phosphate | cytosol | 5.3.1.6 | rpiB | -
Allose 6-phosphate isomerase | D-Allose 6-phosphate + 0.731922 prot_pool → Allulose 6-phosphate | cytosol | 5.3.1.6 | rpiB | -
Allulose 6-phosphate epimerase | Allulose 6-phosphate + 0.720937 prot_pool → D-Fructose 6-phosphate | cytosol | 5.1.3.- | alsE | -
D-fructose 6-phosphate phosphatase | D-Fructose 6-phosphate + H2O + 0.0761086 prot_pool → D-Fructose + Phosphate | cytosol | - | ybiV or yidA or yqaB or hxpA or yigL | -
Xylose isomerase (reversible) | D-Fructose + 2.76344 prot_pool → D-Glucose | cytosol | 5.3.1.5 | xylA | -
Mannitol-1-phosphate 5-dehydrogenase (reversible) | D-Fructose 6-phosphate + H+ + Nicotinamide adenine dinucleotide - reduced + 0.086572 prot_pool → D-Mannitol 1-phosphate + Nicotinamide adenine dinucleotide | cytosol | 1.1.1.17 | mtlD | -
Mannitol-1-phosphate 5-dehydrogenase | D-Mannitol 1-phosphate + Nicotinamide adenine dinucleotide + 1.07807 prot_pool → D-Fructose 6-phosphate + H+ + Nicotinamide adenine dinucleotide - reduced | cytosol | 1.1.1.17 | mtlD | -
Mannose-6-phosphate isomerase (reversible) | D-Fructose 6-phosphate + 0.0844169 prot_pool → D-Mannose 6-phosphate | cytosol | 5.3.1.8 | manA | -
Mannose-6-phosphate isomerase | D-Mannose 6-phosphate + 0.000505426 prot_pool → D-Fructose 6-phosphate | cytosol | 5.3.1.8 | manA | -
Sorbitol-6-phosphate dehydrogenase (reversible) | D-Fructose 6-phosphate + H+ + Nicotinamide adenine dinucleotide - reduced + 0.0220465 prot_pool → Nicotinamide adenine dinucleotide + D-Sorbitol 6-phosphate | cytosol | 1.1.1.140 | srlD | -
Sorbitol-6-phosphate dehydrogenase | Nicotinamide adenine dinucleotide + D-Sorbitol 6-phosphate + 0.0220465 prot_pool → D-Fructose 6-phosphate + H+ + Nicotinamide adenine dinucleotide - reduced | cytosol | 1.1.1.140 | srlD | -
Mannose 6-phosphate phosphatase | H2O + D-Mannose 6-phosphate + 0.0761086 prot_pool → D-Mannose + Phosphate | cytosol | - | ybiV or hxpB or yidA or yigL | -
Hexokinase (D-mannose:ATP) | ATP + D-Mannose → ADP + H+ + D-Mannose 6-phosphate | cytosol | 2.7.1.1, 2.7.1.7 | - | -
Phosphomannomutase (reversible) | D-Mannose 6-phosphate + 0.10391 prot_pool → D-Mannose 1-phosphate | cytosol | 5.4.2.8 | cpsG | -
Phosphomannomutase | D-Mannose 1-phosphate + 3.1858 prot_pool → D-Mannose 6-phosphate | cytosol | 5.4.2.8 | cpsG | -
Amylomaltase (maltotetraose) | Maltose + Maltotetraose + 0.0513092 prot_pool → D-Glucose + Maltopentaose | cytosol | 2.4.1.25 | malQ | -
Amylomaltase (maltopentaose) | Maltose + Maltopentaose + 0.0662808 prot_pool → D-Glucose + Maltohexaose | cytosol | 2.4.1.25 | malQ | -
Maltodextrin glucosidase (maltohexaose) | H2O + Maltohexaose + 0.0219429 prot_pool → D-Glucose + Maltopentaose | cytosol | 3.2.1.20 | malZ | -
Maltodextrin glucosidase (maltopentaose) | H2O + Maltopentaose + 0.0236766 prot_pool → D-Glucose + Maltotetraose | cytosol | 3.2.1.20, 3.2.1.74 | malZ | -
Maltodextrin glucosidase (maltotetraose) | H2O + Maltotetraose + 0.036391 prot_pool → D-Glucose + Maltotriose | cytosol | - | malZ | -
Maltodextrin glucosidase (maltotriose) | H2O + Maltotriose + 0.0192938 prot_pool → D-Glucose + Maltose | cytosol | 3.2.1.20 | malZ | -
Maltodextrin phosphorylase (maltopentaose) (reversible) | D-Glucose 1-phosphate + Maltotetraose + 0.661711 prot_pool → Maltopentaose + Phosphate | cytosol | 2.4.1.1 | malP | -
Maltodextrin phosphorylase (maltopentaose) | Maltopentaose + Phosphate + 0.497921 prot_pool → D-Glucose 1-phosphate + Maltotetraose | cytosol | 2.4.1.1 | malP | -
Maltodextrin phosphorylase (maltohexaose) (reversible) | D-Glucose 1-phosphate + Maltopentaose + 0.743935 prot_pool → Maltohexaose + Phosphate | cytosol | 2.4.1.1 | malP | -
Maltodextrin phosphorylase (maltohexaose) | Maltohexaose + Phosphate + 0.497921 prot_pool → D-Glucose 1-phosphate + Maltopentaose | cytosol | 2.4.1.1 | malP | -
Maltodextrin phosphorylase (maltoheptaose) (reversible) | D-Glucose 1-phosphate + Maltohexaose + 0.646401 prot_pool → Maltoheptaose + Phosphate | cytosol | 2.4.1.1 | malP | -
Maltodextrin glucosidase (maltoheptaose) | H2O + Maltoheptaose + 0.018802 prot_pool → D-Glucose + Maltohexaose | cytosol | 3.2.1.20 | malZ | -
Maltodextrin phosphorylase (maltoheptaose) | Maltoheptaose + Phosphate + 0.770869 prot_pool → D-Glucose 1-phosphate + Maltohexaose | cytosol | 2.4.1.1 | malP | -
Phosphoglucomutase | D-Glucose 1-phosphate + 2.02534 prot_pool → D-Glucose 6-phosphate | cytosol | 5.4.2.2, 5.4.2.8, 5.4.2.5 | yqaB or pgm or ycjU | -
Fructoselysine phosphate deglycase (reversible) | D-Glucose 6-phosphate + L-Lysine + 3.03899 prot_pool → Fructoselysine Phosphate + H2O | cytosol | - | frlB | -
Fructoselysine phosphate deglycase | Fructoselysine Phosphate + H2O + 2.32155 prot_pool → D-Glucose 6-phosphate + L-Lysine | cytosol | - | frlB | -
Phosphoglucomutase (reversible) | D-Glucose 6-phosphate + 0.0145031 prot_pool → D-Glucose 1-phosphate | cytosol | 5.4.2.2, 5.4.2.8, 5.4.2.5 | yqaB or pgm or ycjU | -
UDPglucose--hexose-1-phosphate uridylyltransferase (reversible) | D-Glucose 1-phosphate + UDPgalactose + 0.0141189 prot_pool → Alpha-D-Galactose 1-phosphate + UDPglucose | cytosol | 2.7.7.12 | galT | -
Galactokinase (reversible) | ADP + Alpha-D-Galactose 1-phosphate + H+ + 23.0233 prot_pool → ATP + D-Galactose | cytosol | 2.7.1.6 | galK | -
Galactokinase | ATP + D-Galactose + 0.078847 prot_pool → ADP + Alpha-D-Galactose 1-phosphate + H+ | cytosol | 2.7.1.6 | galK | -
UDPglucose--hexose-1-phosphate uridylyltransferase | Alpha-D-Galactose 1-phosphate + UDPglucose + 0.0141189 prot_pool → D-Glucose 1-phosphate + UDPgalactose | cytosol | 2.7.7.12 | galT | -
UDPglucose 4-epimerase (reversible) | UDPgalactose + 0.0207028 prot_pool → UDPglucose | cytosol | 5.1.3.2 | galE | -
Alpha,alpha-trehalose-phosphate synthase (UDP-forming) | D-Glucose 6-phosphate + UDPglucose + 2.03999 prot_pool → H+ + Alpha,alpha'-Trehalose 6-phosphate + UDP | cytosol | 2.4.1.15 | otsA | -
Trehalose-6-phosphate hydrolase | H2O + Alpha,alpha'-Trehalose 6-phosphate + 0.138537 prot_pool → D-Glucose 6-phosphate + D-Glucose | cytosol | 3.2.1.93, 3.2.1.122 | treC | -
Trehalose-phosphatase | H2O + Alpha,alpha'-Trehalose 6-phosphate + 0.55508 prot_pool → Phosphate + Trehalose | cytosol | 3.1.3.12 | otsB | -
Alpha,alpha-trehalase | H2O + Trehalose + 0.0889126 prot_pool → 2 D-Glucose | cytosol | 3.2.1.28 | treF | -
UDPglucose 4-epimerase | UDPglucose + 0.00831927 prot_pool → UDPgalactose | cytosol | 5.1.3.2 | galE | -
Alpha-amylase (periplasm) | 1,4-alpha-D-glucan [periplasm] + 0.00449389 prot_pool [cytosol] → Maltohexaose [periplasm] | several | - | malS | -
Arbutin 6-phosphate glucohydrolase | Arbutin 6-phosphate + H2O + 0.0734065 prot_pool → D-Glucose 6-phosphate + Hydroquinone | cytosol | 3.2.1.86 | bglA or bglB or ascB | -
N-acetylmuramate 6-phosphate hydrolase | N-acetylmuramate 6-phosphate + H2O + 1.52144 prot_pool → N-Acetyl-D-glucosamine 6-phosphate + D-Lactate | cytosol | 4.2.1.126 | murQ | -
N-acetylglucosamine-6-phosphate deacetylase | N-Acetyl-D-glucosamine 6-phosphate + H2O + 0.141956 prot_pool → Acetate + D-Glucosamine 6-phosphate | cytosol | 3.5.1.25 | nagA | -
Glucosamine-6-phosphate deaminase | D-Glucosamine 6-phosphate + H2O + 0.00459475 prot_pool → D-Fructose 6-phosphate + Ammonium | cytosol | 3.5.99.6 | nagB | -
N-acetylmannosamine 6-phosphate epimerase (reversible) | N-Acetyl-D-glucosamine 6-phosphate + 0.748817 prot_pool → N-Acetyl-D-mannosamine 6-phosphate | cytosol | 5.1.3.9 | nanE | -
N-acetylmannosamine 6-phosphate epimerase | N-Acetyl-D-mannosamine 6-phosphate + 0.916052 prot_pool → N-Acetyl-D-glucosamine 6-phosphate | cytosol | 5.1.3.9 | nanE | -
N-Acetylneuraminate lyase | N-Acetylneuraminate + 0.748232 prot_pool → N-Acetyl-D-mannosamine + Pyruvate | cytosol | 4.1.3.3 | nanA | -
N-acetyl-D-mannosamine kinase | N-Acetyl-D-mannosamine + ATP + 0.120782 prot_pool → N-Acetyl-D-mannosamine 6-phosphate + ADP + H+ | cytosol | 2.7.1.60 | nanK | -
Adenosine hydrolase | Adenosine + H2O + 0.522816 prot_pool → Adenine + D-Ribose | cytosol | 3.2.2.8, 3.2.2.7, 3.2.2.1 | rihC | -
Ribokinase | ATP + D-Ribose + 0.187612 prot_pool → ADP + H+ + Alpha-D-Ribose 5-phosphate | cytosol | 2.7.1.15 | rbsK | -
Phosphopentomutase (reversible) | Alpha-D-Ribose 5-phosphate + 0.113212 prot_pool → Alpha-D-Ribose 1-phosphate | cytosol | 5.4.2.7, 5.4.2.2 | deoB | -
Phosphopentomutase | Alpha-D-Ribose 1-phosphate + 0.113212 prot_pool → Alpha-D-Ribose 5-phosphate | cytosol | 5.4.2.7, 5.4.2.2 | deoB | -
Ribose 5-phosphate phosphatase | H2O + Alpha-D-Ribose 5-phosphate + 0.00996734 prot_pool → Phosphate + D-Ribose | cytosol | - | ybiV or yqaB or umpH or hxpA or yidA | -
Ribose 1-phosphokinase | ATP + Alpha-D-Ribose 1-phosphate → ADP + H+ + D-Ribose 1,5-bisphosphate | cytosol | - | - | -
Ribose-1,5-bisphosphokinase | ATP + D-Ribose 1,5-bisphosphate + 1.77134 prot_pool → ADP + 5-Phospho-alpha-D-ribose 1-diphosphate | cytosol | 2.7.4.23 | phnN | -
Aldehyde dehydrogenase (propanal, NADP) | H2O + Nicotinamide adenine dinucleotide phosphate + Propanal + 0.162231 prot_pool → 2 H+ + Nicotinamide adenine dinucleotide phosphate - reduced + Propionate (n-C3:0) | cytosol | - | aldB or ahr or yqhD | -
Aldehyde dehydrogenase (butanal, NAD) | Butanal + H2O + Nicotinamide adenine dinucleotide → Butyrate (n-C4:0) + 2 H+ + Nicotinamide adenine dinucleotide - reduced | cytosol | - | - | -
Allose kinase | D-Allose + ATP + 0.199888 prot_pool → ADP + D-Allose 6-phosphate + H+ | cytosol | 2.7.1.55 | alsK | -
?-D-ribose 1-methylphosphonate 5-triphosphate synthase | ATP + Methylphosphonic acid + 1.40451 prot_pool → Adenine + ?-D-ribose-1-methylphosphonate-5-triphosphate | cytosol | - | phnL and phnH and phnI and phnG | -
RPnTP hydrolase | H2O + ?-D-ribose-1-methylphosphonate-5-triphosphate + 0.00782134 prot_pool → H+ + Diphosphate + ?-D-ribose-1-methylphosphonate 5-phosphate | cytosol | - | phnM | -
Carbon-phosphorous lyase | ?-D-ribose-1-methylphosphonate 5-phosphate + 0.0645681 prot_pool → Methane + 5-phospho-?-D-ribose 1,2-cyclic phosphate | cytosol | - | phnJ | -
5-phospho-?-D-ribosyl 1,2-cyclic phosphate phosphodiesterase | H2O + 5-phospho-?-D-ribose 1,2-cyclic phosphate + 1.88672 prot_pool → H+ + D-Ribose 1,5-bisphosphate | cytosol | - | phnP | -
L-ascorbate 6-phosphate lactonase | L-ascorbate-6-phosphate + H2O + 1.28021 prot_pool → 3-keto-L-gulonate-6-phosphate + H+ | cytosol | 3.1.1.- | ulaG | -
3-keto-L-gulonate 6-phosphate decarboxylase | 3-keto-L-gulonate-6-phosphate + H+ + 0.101758 prot_pool → CO2 + L-Xylulose 5-phosphate | cytosol | 4.1.1.85 | ulaD or sgbH | -
L-xylulose 5-phosphate 3-epimerase | L-Xylulose 5-phosphate + 0.837985 prot_pool → L-Ribulose 5-phosphate | cytosol | 5.-.-.-, 5.1.3.22 | ulaE or sgbU | -
L-ribulose-phosphate 4-epimerase | L-Ribulose 5-phosphate + 0.192374 prot_pool → D-Xylulose 5-phosphate | cytosol | 5.1.3.4 | araD or ulaF or sgbE | -
L-ribulose-phosphate 4-epimerase (reversible) | D-Xylulose 5-phosphate + 0.192374 prot_pool → L-Ribulose 5-phosphate | cytosol | 5.1.3.4 | araD or ulaF or sgbE | -
6-phospho-beta-glucosidase | 6-Phospho-beta-D-glucosyl-(1,4)-D-glucose + H2O + 0.0697501 prot_pool → D-Glucose 6-phosphate + D-Glucose | cytosol | - | chbF or ascB or bglB | -
3,5-cyclic-nucleotide phosphodiesterase | Cyclic diguanosine monophosphate + H2O + 1.22724 prot_pool → 5-Phosphoguanylyl(3->5)guanosine + H+ | cytosol | - | pdeF or dosP or pdeH or pdeR or pdeL | -
7-?-hydroxysteroid dehydrogenase | Cholate c + Nicotinamide adenine dinucleotide + 0.0492623 prot_pool → 3?,12?-dihydroxy-7-oxo-5?-cholan-24-oate + H+ + Nicotinamide adenine dinucleotide - reduced | cytosol | - | hdhA | -
Cinnamate dioxygenase | Trans-Cinnamate + H+ + Nicotinamide adenine dinucleotide - reduced + O2 + 0.1958 prot_pool → Cis-3-(3-carboxyethenyl)-3,5-cyclohexadiene-1,2-diol + Nicotinamide adenine dinucleotide | cytosol | 1.14.12.19 | hcaD and hcaE and hcaC and hcaF | -
2,3-dihydroxycinnamate dehydrogenase | Cis-3-(3-carboxyethenyl)-3,5-cyclohexadiene-1,2-diol + Nicotinamide adenine dinucleotide + 2.25559 prot_pool → 2,3-dihydroxicinnamic acid + H+ + Nicotinamide adenine dinucleotide - reduced | cytosol | 1.3.1.87 | hcaB | -
NADPH-dependent curcumin reductase | Curcumin + H+ + Nicotinamide adenine dinucleotide phosphate - reduced + 3.57609 prot_pool → Dihydrocurcumin + Nicotinamide adenine dinucleotide phosphate | cytosol | - | curA | -
NADPH-dependent dihydrocurcumin reductase | Dihydrocurcumin + H+ + Nicotinamide adenine dinucleotide phosphate - reduced + 3.60408 prot_pool → Nicotinamide adenine dinucleotide phosphate + Tetrahydrocurcumin | cytosol | - | curA | -
Cytidine hydrolase | Cytidine + H2O + 0.779717 prot_pool → Cytosine + D-Ribose | cytosol | 3.2.2.3, 3.2.2.8 | rihB or rihA or rihC | -
2,3-diaminopropionate amonnia lyase | 2,3-diaminopropionate + H2O + 0.205385 prot_pool → 2 Ammonium + Pyruvate | cytosol | 4.3.1.15 | ygeX | -
Chito-oligosaccharide mono-deacetylase | Diacetylchitobiose-6-phosphate + H2O + 0.261525 prot_pool → Acetate + N-monoacetylchitobiose 6'-phosphate | cytosol | - | chbG | -

Subsystem: Alternate Carbon Metabolism